One subsystem of 2_gapfilling_blastp (AuReMe/MeneVal), a genome-scale metabolic model of an organism or community that the file does not name: 8 reactions and 29 genes.

reaction | equation | compartment | EC | gene rule | PMID
Acetate kinase | ATP + acetate <=> ADP + acetyl phosphate | cytosol | - | (c4530) or (c2838) | -
Phosphate acetyltransferase | phosphate + acetyl-CoA <=> CoA + acetyl phosphate | cytosol | - | (c2983) or (c2840) or (c2988) | -
Formate hydrogenlyase | H+ + formate => H2 + CO2 | cytosol | - | (c3284) or (c3280) or (c3283) or (c3281) or (c3279) or (c3282) | -
Fumarate hydratase class II | (S)-malate <=> H2O + fumarate | cytosol | - | (c2003) or (c2004) or (c5127) | -
Fumarate reductase 13 kDa hydrophobic protein | a menaquinol + fumarate <=> a menaquinone + succinate | cytosol | - | (c5241) or (c5239) or (c5240) or (c5242) | -
NAD-dependent malic enzyme | (S)-malate + NAD+ <=> oxaloacetate + NADH + H+ | cytosol | - | (c2751) or (c0885) or (c4396) or (c1912) or (c3991) | -
(R)-2-Methyl-3-oxopropanoyl-CoA CoA-carbonylmutase | (R)-methylmalonyl-CoA <=> succinyl-CoA | cytosol | - | c3498 | -
Putative conserved protein | formate + acetyl-CoA <=> pyruvate + CoA | cytosol | - | (c3103) or (c0908) or (c3872) or (c4537) or (c4537 and c4910) or (c4910) | -

Genes: c4530, c2838, c3284, c3280, c3283, c3281, c3279, c3282, c2003, c2004, c5127, c2751, c0885, c4396, c1912, c3991, c3498, c2983, c2840, c2988, c3103, c0908, c3872, c4537, c4910, c5241, c5239, c5240, c5242

Subsystem: (S)-lactate fermentation to propanoate, acetate and hydrogen